# Cardiolipin Biosynthesis CL(i-13:0/i-19:0/i-20:0/i-15:0) (SMP0059439, PW060378)

Organism: Homo sapiens
Category: Disease

## Summary
Cardiolipin (CL) is an important component of the inner mitochondrial membrane where it constitutes about 20% of the total lipid composition. It is essential for the optimal function of numerous enzymes that are involved in mitochondrial energy metabolism. (Wikipedia) Cardiolipin biosynthesis occurs mainly in the mitochondria, but there also exists an alternative synthesis route for CDP-diacylglycerol that takes place in the endoplasmic reticulum. This second route may supplement this pathway. All membrane-localized enzymes are coloured dark green in the image. First, dihydroxyacetone phosphate (or glycerone phosphate) from glycolysis is used by the cytosolic enzyme glycerol-3-phosphate dehydrogenase [NAD(+)] to synthesize sn-glycerol 3-phosphate. Second, the mitochondrial outer membrane enzyme glycerol-3-phosphate acyltransferase esterifies an acyl-group to the sn-1 position of sn-glycerol 3-phosphate to form 1-acyl-sn-glycerol 3-phosphate (lysophosphatidic acid or LPA). Third, the enzyme 1-acyl-sn-glycerol-3-phosphate acyltransferase converts LPA into phosphatidic acid (PA or 1,2-diacyl-sn-glycerol 3-phosphate) by esterifying an acyl-group to the sn-2 position of the glycerol backbone. PA is then transferred to the inner mitochondrial membrane to continue cardiolipin synthesis. Fourth, magnesium-dependent phosphatidate cytidylyltransferase catalyzes the conversion of PA into CDP-diacylglycerol. Fifth, CDP-diacylglycerol--glycerol-3-phosphate 3-phosphatidyltransferase synthesizes phosphatidylglycerophosphate (PGP). Sixth, phosphatidylglycerophosphatase and protein-tyrosine phosphatase dephosphorylates PGP to form phosphatidylglycerol (PG). Last, cardiolipin synthase catalyzes the synthesis of cardiolipin by transferring a phosphatidyl group from a second CDP-diacylglycerol to PG. It requires a divalent metal cation cofactor. Newly synthesized cardiolipins undergo remodeling, a process carried out by the enzyme tafazzin. A mutated tafazzin gene disrupts this post-synthetic remodeling and causes Barth syndrome (BTHS), an X-linked human disease (PMID: 16973164). BTHS patients seem to lack acyl specificity and consequently, many potential cardiolipin species can exist (PMID: 16226238).

## Steps
1. NADH + Dihydroxyacetone phosphate + Hydrogen Ion => NAD + Glycerol 3-phosphate; enzyme: Glycerol-3-phosphate dehydrogenase [NAD(+)], cytoplasmic (GPD1)
2. Isotridecanoyl-CoA + Glycerol 3-phosphate => Coenzyme A + LPA(i-13:0/0:0); enzyme: Glycerol-3-phosphate acyltransferase 1, mitochondrial (GPAM)
3. LPA(i-13:0/0:0) + Isononadecanoyl-CoA => Coenzyme A + PA(i-13:0/i-19:0); enzyme: 1-acyl-sn-glycerol-3-phosphate acyltransferase epsilon (AGPAT5)
4. Cytidine triphosphate + PA(i-13:0/i-19:0) => CDP-DG(i-13:0/i-19:0) + Pyrophosphate; enzyme: Phosphatidate cytidylyltransferase 2 (CDS2); EC 2.7.7.41
5. CDP-DG(i-13:0/i-19:0) + Glycerol 3-phosphate => PGP(i-13:0/i-19:0) + Cytidine monophosphate; enzyme: CDP-diacylglycerol--glycerol-3-phosphate 3-phosphatidyltransferase, mitochondrial (PGS1); EC 2.7.8.5
6. PGP(i-13:0/i-19:0) + Water => PG(i-13:0/i-19:0) + Phosphate; enzyme: Phosphatidylglycerophosphatase and protein-tyrosine phosphatase 1 (PTPMT1)
7. CDP-DG(i-20:0/i-15:0) + PG(i-13:0/i-19:0) => Cytidine monophosphate + CL(i-13:0/i-19:0/i-20:0/i-15:0); enzyme: Cardiolipin synthase (CRLS1)

## Linked pathways
Glycolysis via Dihydroxyacetone phosphate

## Proteins
Phosphatidate cytidylyltransferase 2 (CDS2, O95674); Cardiolipin synthase (CRLS1, Q9UJA2); CDP-diacylglycerol--glycerol-3-phosphate 3-phosphatidyltransferase, mitochondrial (PGS1, Q32NB8); Glycerol-3-phosphate acyltransferase 1, mitochondrial (GPAM, Q9HCL2); Glycerol-3-phosphate dehydrogenase [NAD(+)], cytoplasmic (GPD1, P21695); Phosphatidylglycerophosphatase and protein-tyrosine phosphatase 1 (PTPMT1, Q8WUK0); 1-acyl-sn-glycerol-3-phosphate acyltransferase epsilon (AGPAT5, Q9NUQ2)

## Metabolites
CDP-DG(i-13:0/i-19:0); CDP-DG(i-20:0/i-15:0); CL(i-13:0/i-19:0/i-20:0/i-15:0); Coenzyme A; Cytidine monophosphate; Cytidine triphosphate; Dihydroxyacetone phosphate; Glycerol 3-phosphate; Hydrogen Ion; Isononadecanoyl-CoA; Isotridecanoyl-CoA; LPA(i-13:0/0:0); NAD; NADH; PA(i-13:0/i-19:0); PG(i-13:0/i-19:0); PGP(i-13:0/i-19:0); Phosphate; Pyrophosphate; Water

## References
PMID 16678169, PMID 21173190, PMID 22409430, PMID 18238778, PMID 16460752, PMID 24549054, PMID 7772607, PMID 14702039, PMID 17974005